A KEGG organism pathway
Organism: Ligilactobacillus salivarius JCM1046 (Prokaryotes > Bacteria > Bacilli > Ligilactobacillus)
Genes are placed on KEGG's reference pathway by orthology. The organism may not use every step.

Reaction sequence 1
(1) Tetrahydrofolate <=> 5,10-Methylenetetrahydrofolate. 5,10-Methylenetetrahydrofolate + Glycine + H2O <=> Tetrahydrofolate + L-Serine (R00945, EC 2.1.2.1). Catalysed by glycine hydroxymethyltransferase: glyA (LSJ_0898c).
(2) 5,10-Methylenetetrahydrofolate <=> 5,10-Methenyltetrahydrofolate. 5,10-Methylenetetrahydrofolate + NADP+ <=> 5,10-Methenyltetrahydrofolate + NADPH (R01220, EC 1.5.1.5). Catalysed by methylenetetrahydrofolate dehydrogenase (NADP+) / methenyltetrahydrofolate cyclohydrolase: folD (LSJ_0579).
(3) 5,10-Methenyltetrahydrofolate <=> 10-Formyltetrahydrofolate. 5,10-Methenyltetrahydrofolate + H2O <=> 10-Formyltetrahydrofolate + H+ (R01655, EC 3.5.4.9). Catalysed by methylenetetrahydrofolate dehydrogenase (NADP+) / methenyltetrahydrofolate cyclohydrolase: folD.
(4) 10-Formyltetrahydrofolate <=> Tetrahydrofolate. Tetrahydrofolate + Formate + ATP <=> ADP + Orthophosphate + 10-Formyltetrahydrofolate (R00943, EC 6.3.4.3). Catalysed by formate--tetrahydrofolate ligase: fhs (LSJ_0858).

Further reactions
  L-Methionine => S-Adenosyl-L-methionine. Orthophosphate + Diphosphate + S-Adenosyl-L-methionine <=> ATP + L-Methionine + H2O (R00177, EC 2.5.1.6). Catalysed by S-adenosylmethionine synthetase: metK (LSJ_0465).
  5,10-Methylenetetrahydrofolate <=> Dihydrofolate. dUMP + 5,10-Methylenetetrahydrofolate <=> Dihydrofolate + dTMP (R02101, EC 2.1.1.45). Catalysed by thymidylate synthase: thyA (LSJ_0769).
  Dihydrofolate <=> Tetrahydrofolate. Tetrahydrofolate + NAD+ <=> Dihydrofolate + NADH + H+ (R00936, EC 1.5.1.3). Catalysed by dihydrofolate reductase: folA (LSJ_0770).
  Dihydrofolate <=> Tetrahydrofolate. Tetrahydrofolate + NADP+ <=> Dihydrofolate + NADPH + H+ (R00939, EC 1.5.1.3). Catalysed by dihydrofolate reductase: folA.
  Folinic acid => 5,10-Methenyltetrahydrofolate. ATP + Folinic acid + H+ <=> ADP + Orthophosphate + 5,10-Methenyltetrahydrofolate (R02301, EC 6.3.3.2). Catalysed by 5-formyltetrahydrofolate cyclo-ligase: LSJ_0594.
  5,10-Methenyltetrahydrofolate => Tetrahydrofolate. 5'-Phosphoribosylglycinamide + 5,10-Methenyltetrahydrofolate + H2O <=> 5'-Phosphoribosyl-N-formylglycinamide + Tetrahydrofolate (R04326, EC 2.1.2.2). Catalysed by phosphoribosylglycinamide formyltransferase 1: purN (LSJ_0719).
  10-Formyltetrahydrofolate <=> Tetrahydrofolate. 10-Formyltetrahydrofolate + 5'-Phosphoribosylglycinamide <=> Tetrahydrofolate + 5'-Phosphoribosyl-N-formylglycinamide (R04325, EC 2.1.2.2). Catalysed by phosphoribosylglycinamide formyltransferase 1: purN.
  10-Formyltetrahydrofolate <=> Tetrahydrofolate. 10-Formyltetrahydrofolate + 1-(5'-Phosphoribosyl)-5-amino-4-imidazolecarboxamide <=> Tetrahydrofolate + 1-(5'-Phosphoribosyl)-5-formamido-4-imidazolecarboxamide (R04560, EC 2.1.2.3). Catalysed by phosphoribosylaminoimidazolecarboxamide formyltransferase / IMP cyclohydrolase: purH (LSJ_0720).
  L-Homocysteine => L-Methionine. S-Methyl-L-methionine + L-Homocysteine <=> 2 L-Methionine (R11063, EC 2.1.1.10). Catalysed by homocysteine S-methyltransferase: LSJ_1735c.
  Folate => Tetrahydrofolate. Tetrahydrofolate + 2 NAD+ <=> Folate + 2 NADH + 2 H+ (R00937, EC 1.5.1.3). Catalysed by dihydrofolate reductase: folA.
  Folate => Tetrahydrofolate. Tetrahydrofolate + 2 NADP+ <=> Folate + 2 NADPH + 2 H+ (R00940, EC 1.5.1.3). Catalysed by dihydrofolate reductase: folA.
  Folate <=> Dihydrofolate. Dihydrofolate + NAD+ <=> Folate + NADH + H+ (R02235, EC 1.5.1.3). Catalysed by dihydrofolate reductase: folA.
  Folate <=> Dihydrofolate. Dihydrofolate + NADP+ <=> Folate + NADPH + H+ (R02236, EC 1.5.1.3). Catalysed by dihydrofolate reductase: folA.

Other genes on the map
  lpd (LSJ_0186): Dihydrolipoamide dehydrogenase [K00382; EC 1.8.1.4]

The pathway described above: One carbon pool by folate - Ligilactobacillus salivarius JCM1046
KEGG pathway lsj00670
Class: Metabolism > Metabolism of cofactors and vitamins

Modules complete in this genome
  C1-unit interconversion, prokaryotes (M00140)
